Quorum sensing - Lactobacillus johnsonii FI9785
KEGG pathway ljf02024
Organism: Lactobacillus johnsonii FI9785 (Prokaryotes > Bacteria > Bacilli > Lactobacillus)
Derived from the reference map by orthology, which does not show that the pathway is active here.
Class: Cellular Processes > Cellular community - prokaryotes

Interactions and regulation (reference wiring, genes placed by orthology)
  Key: -> activation, -| inhibition, => induced expression, =| repressed expression, --- binding, -+- dissociation, ..> indirect effect, -/- lost interaction, ... state change.
  luxS is linked to R-THMF (relation type not given)

Genes
  luxS (FI9785_1597): S-ribosylhomocysteinase, autoinducer-2 production protein [K07173; EC 4.4.1.21]
  gadC (FI9785_112): Glutamate/gamma-aminobutyrate antiporter. [K20265]
  oppA3 (FI9785_1602): Oligopeptide-binding protein OppA [K02035]
  FI9785_691: unnamed protein product [K02035]
  FI9785_692: unnamed protein product [K02035]
  oppA (FI9785_742): oligopeptide-binding protein OppA [K02035]
  oppA2 (FI9785_743): oligopeptide-binding protein OppA [K02035]
  oppB (FI9785_740): oligopeptide ABC transporter permease component OppB [K02033]
  oppC (FI9785_741): oligopeptide ABC transporter permease component OppC. [K02034]
  oppD (FI9785_738): Oligopeptide transport ATP-binding protein oppD [K02031]
  oppF (FI9785_739): Oligopeptide transport ATP-binding protein oppF [K02032]
  lacD (FI9785_209): tagatose 1,6-diphosphate aldolase [K01635; EC 4.1.2.40]
  FI9785_1423: membrane protein [K03217]
  FI9785_1808: conserved membrane protein [K03217]
  secE (FI9785_428): preprotein translocase SecE subunit [K03073]
  secG (FI9785_1332): preprotein translocase SecG subunit [K03075]
  secY (FI9785_377): secY [K03076]
  yajC (FI9785_485): yajC [K03210]
  secA (FI9785_1357): Preprotein translocase subunit SecA [K03070; EC 7.4.2.8]
  ftsY (FI9785_746): signal recognition particle receptor FtsY [K03110]
  FI9785_750: signal recognition particle protein [K03106; EC 3.6.5.4]
  FI9785_1494: ABC transporter ATPase component [K20490]
  FI9785_1493: hypothetical protein predicted by Glimmer/Critica [K20491]
